# Aminoacyl-tRNA biosynthesis - Streptococcus pyogenes MGAS10270 (serotype M2)
KEGG pathway sph00970
Organism: Streptococcus pyogenes MGAS10270 (serotype M2) (Prokaryotes > Bacteria > Bacilli > Streptococcus)
Genes are placed on KEGG's reference pathway by orthology. The organism may not use every step.
Class: Genetic Information Processing > Translation

Reactions
- L-Tyrosine => L-Tyrosyl-tRNA(Tyr). ATP + L-Tyrosine + tRNA(Tyr) <=> AMP + Diphosphate + L-Tyrosyl-tRNA(Tyr) (R02918, EC 6.1.1.1). Catalysed by tyrosyl-tRNA synthetase: tyrS (MGAS10270_Spy0083).
- L-Alanine => L-Alanyl-tRNA. ATP + L-Alanine + tRNA(Ala) <=> AMP + Diphosphate + L-Alanyl-tRNA (R03038, EC 6.1.1.7). Catalysed by alanyl-tRNA synthetase: alaS (MGAS10270_Spy1202).
- L-Arginine => L-Arginyl-tRNA(Arg). ATP + L-Arginine + tRNA(Arg) <=> AMP + Diphosphate + L-Arginyl-tRNA(Arg) (R03646, EC 6.1.1.19). Catalysed by arginyl-tRNA synthetase: argS (MGAS10270_Spy1900).
- L-Asparagine => L-Asparaginyl-tRNA(Asn). ATP + L-Asparagine + tRNA(Asn) <=> AMP + Diphosphate + L-Asparaginyl-tRNA(Asn) (R03648, EC 6.1.1.22). Catalysed by asparaginyl-tRNA synthetase: asnS (MGAS10270_Spy0532).
- L-Asparaginyl-tRNA(Asn) => L-Aspartyl-tRNA(Asn). L-Asparaginyl-tRNA(Asn) + L-Glutamate + Orthophosphate + ADP <=> L-Aspartyl-tRNA(Asn) + L-Glutamine + ATP + H2O (R04212, EC 6.3.5.6). Catalysed by aspartyl-tRNA(Asn)/glutamyl-tRNA(Gln) amidotransferase subunit A: gatA (MGAS10270_Spy1575); aspartyl-tRNA(Asn)/glutamyl-tRNA(Gln) amidotransferase subunit B: gatB (MGAS10270_Spy1574); aspartyl-tRNA(Asn)/glutamyl-tRNA(Gln) amidotransferase subunit C: gatC (MGAS10270_Spy1576).
- L-Cysteine => L-Cysteinyl-tRNA(Cys). ATP + L-Cysteine + tRNA(Cys) <=> AMP + Diphosphate + L-Cysteinyl-tRNA(Cys) (R03650, EC 6.1.1.16). Catalysed by cysteinyl-tRNA synthetase: cysS (MGAS10270_Spy1723).
- L-Glutamate => L-Glutamyl-tRNA(Gln). ATP + L-Glutamate + tRNA(Gln) <=> AMP + Diphosphate + L-Glutamyl-tRNA(Gln) (R03651, EC 6.1.1.24). Catalysed by nondiscriminating glutamyl-tRNA synthetase: gltX (MGAS10270_Spy0202).
- Glutaminyl-tRNA => L-Glutamyl-tRNA(Gln). Glutaminyl-tRNA + L-Glutamate + Orthophosphate + ADP <=> L-Glutamyl-tRNA(Gln) + L-Glutamine + ATP + H2O (R03905, EC 6.3.5.7). Catalysed by aspartyl-tRNA(Asn)/glutamyl-tRNA(Gln) amidotransferase subunit A: gatA; aspartyl-tRNA(Asn)/glutamyl-tRNA(Gln) amidotransferase subunit B: gatB; aspartyl-tRNA(Asn)/glutamyl-tRNA(Gln) amidotransferase subunit C: gatC.
- Glycine => Glycyl-tRNA(Gly). ATP + Glycine + tRNA(Gly) <=> AMP + Diphosphate + Glycyl-tRNA(Gly) (R03654, EC 6.1.1.14). Catalysed by glycyl-tRNA synthetase alpha chain: glyQ (MGAS10270_Spy1504); glycyl-tRNA synthetase beta chain: glyS (MGAS10270_Spy1503).
- L-Histidine => L-Histidyl-tRNA(His). ATP + L-Histidine + tRNA(His) <=> AMP + Diphosphate + L-Histidyl-tRNA(His) (R03655, EC 6.1.1.21). Catalysed by histidyl-tRNA synthetase: hisS (MGAS10270_Spy1906).
- L-Isoleucine => L-Isoleucyl-tRNA(Ile). ATP + L-Isoleucine + tRNA(Ile) <=> AMP + Diphosphate + L-Isoleucyl-tRNA(Ile) (R03656, EC 6.1.1.5). Catalysed by isoleucyl-tRNA synthetase: ileS (MGAS10270_Spy1259).
- L-Leucine => L-Leucyl-tRNA. ATP + L-Leucine + tRNA(Leu) <=> AMP + Diphosphate + L-Leucyl-tRNA (R03657, EC 6.1.1.4). Catalysed by leucyl-tRNA synthetase: leuS (MGAS10270_Spy0149).
- L-Lysine => L-Lysyl-tRNA. ATP + L-Lysine + tRNA(Lys) <=> AMP + Diphosphate + L-Lysyl-tRNA (R03658, EC 6.1.1.6). Catalysed by lysyl-tRNA synthetase, class II: lysS (MGAS10270_Spy0488).
- L-Methionine => L-Methionyl-tRNA. ATP + L-Methionine + tRNA(Met) <=> AMP + Diphosphate + L-Methionyl-tRNA (R03659, EC 6.1.1.10). Catalysed by methionyl-tRNA synthetase: metS (MGAS10270_Spy0343).
- L-Methionyl-tRNA + 10-Formyltetrahydrofolate <=> Tetrahydrofolate + N-Formylmethionyl-tRNA (R03940, EC 2.1.2.9). Catalysed by methionyl-tRNA formyltransferase: MGAS10270_Spy1454.
- L-Phenylalanine => L-Phenylalanyl-tRNA(Phe). ATP + L-Phenylalanine + tRNA(Phe) <=> AMP + Diphosphate + L-Phenylalanyl-tRNA(Phe) (R03660, EC 6.1.1.20). Catalysed by phenylalanyl-tRNA synthetase alpha chain: pheS (MGAS10270_Spy0642); phenylalanyl-tRNA synthetase beta chain: pheT (MGAS10270_Spy0643).
- L-Proline => L-Prolyl-tRNA(Pro). ATP + L-Proline + tRNA(Pro) <=> AMP + Diphosphate + L-Prolyl-tRNA(Pro) (R03661, EC 6.1.1.15). Catalysed by prolyl-tRNA synthetase: proS (MGAS10270_Spy1741).
- L-Serine => L-Seryl-tRNA(Ser). ATP + L-Serine + tRNA(Ser) <=> AMP + Diphosphate + L-Seryl-tRNA(Ser) (R03662, EC 6.1.1.11). Catalysed by seryl-tRNA synthetase: serS (MGAS10270_Spy1550).
- L-Threonine => L-Threonyl-tRNA(Thr). ATP + L-Threonine + tRNA(Thr) <=> AMP + Diphosphate + L-Threonyl-tRNA(Thr) (R03663, EC 6.1.1.3). Catalysed by threonyl-tRNA synthetase: thrS (MGAS10270_Spy0428).
- L-Tryptophan => L-Tryptophanyl-tRNA(Trp). ATP + L-Tryptophan + tRNA(Trp) <=> AMP + Diphosphate + L-Tryptophanyl-tRNA(Trp) (R03664, EC 6.1.1.2). Catalysed by tryptophanyl-tRNA synthetase: trsA (MGAS10270_Spy1979).
- L-Valine => L-Valyl-tRNA(Val). ATP + L-Valine + tRNA(Val) <=> AMP + Diphosphate + L-Valyl-tRNA(Val) (R03665, EC 6.1.1.9). Catalysed by valyl-tRNA synthetase: valS (MGAS10270_Spy1373).
- L-Aspartate => L-Aspartyl-tRNA(Asp). tRNA(Asp) + L-Aspartate + ATP <=> L-Aspartyl-tRNA(Asp) + Diphosphate + AMP (R05577, EC 6.1.1.12). Catalysed by aspartyl-tRNA synthetase: aspS (MGAS10270_Spy1905).
- L-Glutamate => L-Glutamyl-tRNA(Glu). tRNA(Glu) + L-Glutamate + ATP <=> L-Glutamyl-tRNA(Glu) + Diphosphate + AMP (R05578, EC 6.1.1.24). Catalysed by nondiscriminating glutamyl-tRNA synthetase: gltX.
- L-Serine => L-Seryl-tRNA(Sec). ATP + L-Serine + tRNA(Sec) <=> AMP + Diphosphate + L-Seryl-tRNA(Sec) (R08218, EC 6.1.1.11). Catalysed by seryl-tRNA synthetase: serS.

Other genes on the map
- MGAS10270SpyR2286: tRNA-Ala [K14218]
- MGAS10270SpyR2294: tRNA-Ala [K14218]
- MGAS10270SpyR2252: 16S small subunit ribosomal RNA [K01977]
- MGAS10270SpyR2232: 16S small subunit ribosomal RNA [K01977]
- MGAS10270SpyR2267: 16S small subunit ribosomal RNA [K01977]
- MGAS10270SpyR2275: tRNA-Arg [K14219]
- MGAS10270SpyR2300: tRNA-Arg [K14219]
- MGAS10270SpyR2272: tRNA-Arg [K14219]
- MGAS10270SpyR2230: tRNA-Arg [K14219]
- MGAS10270SpyR2242: tRNA-Arg [K14219]
- MGAS10270SpyR2290: tRNA-Arg [K14219]
- MGAS10270SpyR2271: tRNA-Arg [K14219]
- MGAS10270SpyR2298: tRNA-Asn [K14220]
- MGAS10270SpyR2270: tRNA-Asn [K14220]
- MGAS10270SpyR2291: tRNA-Asn [K14220]
- MGAS10270SpyR2224: tRNA-Asp [K14221]
- MGAS10270SpyR2236: tRNA-Asp [K14221]
- MGAS10270SpyR2282: tRNA-Asp [K14221]
- MGAS10270SpyR2297: tRNA-Cys [K14222]
- MGAS10270SpyR2274: tRNA-Gln [K14223]
- MGAS10270SpyR2265: tRNA-Gln [K14223]
- MGAS10270SpyR2258: tRNA-Glu [K14224]
- MGAS10270SpyR2299: tRNA-Glu [K14224]
- MGAS10270SpyR2277: tRNA-Glu [K14224]
- MGAS10270SpyR2249: tRNA-Gly [K14225]
- MGAS10270SpyR2256: tRNA-Gly [K14225]
- MGAS10270SpyR2228: tRNA-Gly [K14225]
- MGAS10270SpyR2240: tRNA-Gly [K14225]
- MGAS10270SpyR2264: tRNA-His [K14226]
- MGAS10270SpyR2250: tRNA-Ile [K14227]
- MGAS10270SpyR2278: tRNA-Ile [K14227]
- MGAS10270SpyR2257: tRNA-Ile [K14227]
- MGAS10270SpyR2229: tRNA-Leu [K14228]
- MGAS10270SpyR2241: tRNA-Leu [K14228]
- MGAS10270SpyR2266: tRNA-Leu [K14228]
- MGAS10270SpyR2226: tRNA-Leu [K14228]
- MGAS10270SpyR2280: tRNA-Leu [K14228]
- MGAS10270SpyR2238: tRNA-Leu [K14228]
- MGAS10270SpyR2289: tRNA-Leu [K14228]
- MGAS10270SpyR2225: tRNA-Lys [K14229]
- MGAS10270SpyR2281: tRNA-Lys [K14229]
- MGAS10270SpyR2237: tRNA-Lys [K14229]
- MGAS10270SpyR2296: tRNA-Lys [K14229]
- MGAS10270SpyR2244: tRNA-Met [K14230]
- MGAS10270SpyR2245: tRNA-Met [K14230]
- MGAS10270SpyR2247: tRNA-Met [K14230]
- MGAS10270SpyR2260: tRNA-Met [K14230]
- MGAS10270SpyR2248: tRNA-Phe [K14231]
- MGAS10270SpyR2261: tRNA-Phe [K14231]
- MGAS10270SpyR2231: tRNA-Pro [K14232]
- MGAS10270SpyR2243: tRNA-Pro [K14232]
- MGAS10270SpyR2246: pseudogene [K14233]
- MGAS10270SpyR2259: pseudogene [K14233]
- MGAS10270SpyR2288: tRNA-Ser [K14233]
- MGAS10270SpyR2251: tRNA-Ser [K14233]
- MGAS10270SpyR2276: tRNA-Thr [K14234]
- MGAS10270SpyR2227: tRNA-Thr [K14234]
- MGAS10270SpyR2279: tRNA-Thr [K14234]
- MGAS10270SpyR2239: tRNA-Thr [K14234]
- MGAS10270SpyR2263: tRNA-Trp [K14235]
- MGAS10270SpyR2262: tRNA-Tyr [K14236]
- MGAS10270SpyR2273: tRNA-Tyr [K14236]
- MGAS10270SpyR2223: tRNA-Val [K14237]
- MGAS10270SpyR2283: tRNA-Val [K14237]
- MGAS10270SpyR2255: tRNA-Val [K14237]
- MGAS10270SpyR2235: tRNA-Val [K14237]
